A KEGG organism pathway
Organism: Bacillus anthracis A16R (Prokaryotes > Bacteria > Bacilli > Bacillus)
The steps and any description are KEGG's general ones. This genome's genes are matched to them by orthology.

Interactions and regulation (reference wiring, genes placed by orthology):
A16R_30800 [agrC] activates A16R_30810 [agrA] by phosphorylation.
A16R_30810 [agrA] induces expression of A16R_30810 [agrA] and A16R_30800 [agrC].
A16R_51080 [luxS] is linked to R-THMF (relation type not given).
R-THMF is linked to A16R_30510 [lsrR] (relation type not given).
A16R_30510 [lsrR] represses expression of A16R_30500 [lsrA], A16R_30460 [lsrB], A16R_30490 [lsrC], A16R_59635 [lsrD], A16R_30550 [lsrF] and A16R_30510 [lsrR].
A16R_56580 [spo0F] activates A16R_44450 [spo0A] by phosphorylation.
A16R_47320 [spo0B] activates A16R_44450 [spo0A] by phosphorylation.
A16R_39510 [nisK] activates A16R_39520 [nisR] by phosphorylation.
A16R_39520 [nisR] induces expression of A16R_39510 [nisK], A16R_39520 [nisR], A16R_39550 [nisF], A16R_39540 [nisE] and A16R_39530 [nisG].

Genes:
A16R_51080: S-ribosylhomocysteine lyase [K07173; EC 4.4.1.21]
A16R_38900: RNA chaperone Hfq [K03666]
A16R_61525: RNA chaperone Hfq [K03666]
A16R_17150: RNA chaperone Hfq [K03666]
A16R_13190: anthranilate synthase component I [K01657; EC 4.1.3.27]
A16R_13200: aminodeoxychorismate/anthranilate synthase component II [K01658; EC 4.1.3.27]
A16R_35250: isomerase [K06998; EC 5.3.3.17]
A16R_30460: autoinducer 2 ABC transporter substrate-binding protein [K10555]
A16R_30490: sugar ABC transporter permease [K10556]
A16R_59635: autoinducer 2 import system permease LsrD [K10557]
A16R_30500: sugar ABC transporter ATP-binding protein [K10558]
A16R_30510: aminotransferase [K11531]
A16R_30550: aldolase [K08321; EC 2.3.1.245]
A16R_19920: ABC transporter permease [K01999]
A16R_19950: branched-chain amino acid ABC transporter permease [K01997]
A16R_19960: branched-chain amino acid ABC transporter permease [K01998]
A16R_19930: ABC transporter ATP-binding protein [K01995]
A16R_19940: ABC transporter ATP-binding protein [K01996]
A16R_35690: N-acyl homoserine lactonase [K13075; EC 3.1.1.81]
A16R_11670: long-chain fatty acid--CoA ligase [K01897; EC 6.2.1.3]
A16R_48210: long-chain fatty acid--CoA ligase [K01897; EC 6.2.1.3]
A16R_43850: riboflavin biosynthesis protein RibD [K11752; EC 3.5.4.26, 1.1.1.193]
A16R_35660: hypothetical protein [K09936]
A16R_30800: ATP-binding protein [K07706; EC 2.7.13.3]
A16R_30810: LytTR family transcriptional regulator [K07707]
A16R_34110: alveolysin [K11031]
A16R_06380: DNA-binding response regulator [K14983]
A16R_02120: peptide ABC transporter substrate-binding protein [K15580]
A16R_02170: peptide ABC transporter substrate-binding protein [K15580]
A16R_12580: peptide ABC transporter substrate-binding protein [K15580]
A16R_36920: peptide ABC transporter substrate-binding protein [K15580]
A16R_36930: peptide ABC transporter substrate-binding protein [K15580]
A16R_36950: peptide ABC transporter substrate-binding protein [K15580]
A16R_19260: peptide ABC transporter substrate-binding protein [K15580]
A16R_29240: peptide ABC transporter substrate-binding protein [K15580]
A16R_21040: peptide ABC transporter substrate-binding protein [K15580]
A16R_12590: peptide ABC transporter permease [K15581]
A16R_12600: peptide ABC transporter permease [K15582]
A16R_12610: peptide ABC transporter ATP-binding protein [K15583]
A16R_12620: peptide ABC transporter ATP-binding protein [K10823]
A16R_09990: peptide ABC transporter substrate-binding protein [K02035]
A16R_02180: peptide ABC transporter substrate-binding protein [K02035]
A16R_07240: oligopeptide ABC transporter substrate-binding protein [K02035]
A16R_02490: ABC transporter substrate-binding protein [K02035]
A16R_58710: peptide ABC transporter substrate-binding protein [K02035]
A16R_47880: glutathione ABC transporter substrate-binding protein [K02035]
A16R_02080: peptide ABC transporter permease [K02033]
A16R_07260: peptide ABC transporter permease [K02033]
A16R_10000: peptide ABC transporter permease [K02033]
A16R_02500: diguanylate cyclase [K02033]
A16R_47900: peptide ABC transporter permease [K02033]
A16R_23320: hypothetical protein [K02033]
A16R_02090: diguanylate cyclase [K02034]
A16R_07250: peptide ABC transporter permease [K02034]
A16R_10010: peptide ABC transporter permease [K02034]
A16R_02510: peptide ABC transporter permease [K02034]
A16R_08970: peptide ABC transporter permease [K02034]
A16R_24550: peptide ABC transporter permease [K02034]
A16R_23310: peptide ABC transporter permease [K02034]
A16R_47890: diguanylate cyclase [K02034]
A16R_02520: peptide ABC transporter ATP-binding protein [K02031]
A16R_47910: peptide ABC transporter ATP-binding protein [K02031]
A16R_07280: peptide ABC transporter ATP-binding protein [K02031]
A16R_02100: peptide ABC transporter ATP-binding protein [K02031]
A16R_02530: peptide ABC transporter substrate-binding protein [K02032]
A16R_02110: peptide ABC transporter ATP-binding protein [K02032]
A16R_47920: peptide ABC transporter ATP-binding protein [K02032]
A16R_10040: peptide ABC transporter substrate-binding protein [K02032]
A16R_07270: ABC transporter ATP-binding protein [K02032]
A16R_58250: OxaA precursor [K03217]
A16R_53410: hypothetical protein [K03217]
A16R_12100: competence protein [K02250]
A16R_55660: competence protein [K02250]
A16R_46970: protein translocase subunit SecDF [K12257]
A16R_01040: preprotein translocase subunit SecE [K03073]
A16R_54130: preprotein translocase subunit SecG [K03075]
A16R_01400: preprotein translocase subunit SecY [K03076]
A16R_28070: preprotein translocase subunit SecY [K03076]
A16R_47020: preprotein translocase subunit YajC [K03210]
A16R_09730: accessory Sec system translocase SecA2 [K03070; EC 7.4.2.8]
A16R_54980: preprotein translocase subunit SecA [K03070; EC 7.4.2.8]
A16R_40380: signal recognition particle-docking protein FtsY [K03110]
A16R_40360: signal recognition particle protein [K03106; EC 3.6.5.4]
A16R_61520: hypothetical protein [K06361; EC 3.1.-.-]
A16R_56580: two-component system response regulator [K02490]
A16R_47320: sporulation protein [K06375; EC 2.7.-.-]
A16R_44450: sporulation transcription factor Spo0A [K07699]
A16R_56710: cell-cell signaling protein PapR [K20390]
A16R_53600: peptidase M4 family protein [K08777; EC 3.4.24.-]
A16R_07460: phospholipase [K01114; EC 3.1.4.3]
A16R_19450: enterotoxin [K11033]
A16R_19460: enterotoxin [K11034]
A16R_19470: enterotoxin [K11034]
A16R_06650: transcriptional regulator [K20480]
A16R_39510: two-component sensor histidine kinase [K20487; EC 2.7.13.3]
A16R_39520: DNA-binding response regulator [K20488]
A16R_39550: lantibiotic ABC transporter ATP-binding protein [K20490]
A16R_39540: bacteriocin ABC transporter permease [K20491]
A16R_39530: multidrug ABC transporter permease [K20492]

This pathway is Quorum sensing - Bacillus anthracis A16R.
KEGG pathway banr02024
Class: Cellular Processes > Cellular community - prokaryotes

Quorum sensing (QS) is a regulatory system that allows bacteria to share information about cell density and adjust gene expression accordingly. All QS bacteria produce and release chemical signal molecules called autoinducers (AIs) that increase in concentration as a function of cell density. The most commonly studied AIs belong to one of the following three categories: acylated homoserine lactones, also referred to as AI-1, used by Gram-negative bacteria; peptide signals, used by Gram-positive bacteria; and AI-2, used by both Gram-negative and Gram-positive bacteria. QS can be divided into at least 4 steps: production of AIs by the bacterial cell; release of AIs, either actively or passively, into the surrounding environment; recognition of AIs by specific receptors; and leading to changes in gene regulation once they exceed a threshold concentration. The processes controlled by QS include virulence, competence, conjugation, antibiotic production, motility, sporulation, and biofilm formation.
